One subsystem of 837.83 (emmamglass/PATHGENN), a genome-scale metabolic model of Porphyromonas gingivalis: 11 reactions and 9 genes.
The model file names no subsystems; reactions are grouped by the subsystem or pathway that their identifiers have in BiGG, VMH, KEGG or MetaCyc, so a group may be only a fragment of its pathway.
Identifiers like dtr:RSDT_0942 are KEGG genes, often of other species, which seem to stand in for this genome's matching genes.

1. 4-epimerase, EC 5.1.3.2
   UDP-glucose <=> UDP-galactose  (cytosol)
   Genes: dtr:RSDT_0942 or tcb:TCARB_0883 or pgi:PG_1954 or pgi:PG_0347

2. Lactose galactohydrolase, EC 3.2.1.108
   beta-Lactose + H2O <=> beta D-Galactose + ALPHA-D-GLUCOSE  (cytosol)
   Genes: pgn:PGN_1045 or pgi:PG_0665 or alus:STSP2_02529

3. Melibiose Galactohydrolase, EC 3.2.1.22
   Melibiose + H2O <=> alpha-D-Galactose + ALPHA-D-GLUCOSE  (cytosol)
   Genes: pgi:PG_0085

4. R06070, EC 3.2.1.-, 3.2.1.22
   Melitose + H2O <=> Sucrose + alpha-D-Galactose  (cytosol)
   Genes: pgi:PG_0085

5. R03634, EC 3.2.1.22
   Stachyose + H2O <=> Melitose + alpha-D-Galactose  (cytosol)
   Genes: pgi:PG_0085

6. Manninotriose Galactohydrolase, EC 3.2.1.22
   Manninotriose + H2O <=> Galactose + Melibiose  (cytosol)
   Genes: pgi:PG_0085

7. ATP:D-galactose 1-phosphotransferase, EC 2.7.1.6
   ATP + Galactose <=> D-Galactose 1-phosphate + ADP + H+  (cytosol)
   Genes: pgi:PG_1633

8. Galactosylglycerol Galactohydrolase, EC 3.2.1.22
   Galactosylglycerol + H2O <=> Glycerol + Galactose  (cytosol)
   Genes: pgi:PG_0085

9. Melibiitol Galactohydrolase, EC 3.2.1.22
   Melibiitol + H2O <=> Sorbitol + Galactose  (cytosol)
   Genes: pgi:PG_0085

10. Epimelibiose Galactohydrolase, EC 3.2.1.22
   Epimelibiose + H2O <=> D-Mannose + Galactose  (cytosol)
   Genes: pgi:PG_0085

11. 3-O-Alpha-D-Galactosyl-1D-Myo-Inositol Galactohydrolase, EC 3.2.1.22
   Galactinol + H2O <=> Galactose + L-Inositol  (cytosol)
   Genes: pgi:PG_0085

Subsystem: Galactose metabolism